platensimycin biosynthesis in an organism or community that the file does not name
Subsystem of filtered-Reactions.tbl (DriesClose/Validation-PaRMMoSaHN), a genome-scale metabolic model of an organism or community that the file does not name. It holds 20 reactions and 4 genes.

- CoA + 3-Oxoadipyl-CoA -> Acetyl-CoA + Succinyl-CoA in the cytosol. Succinyl-CoA:acetyl-CoA C-acyltransferase (EC 2.3.1.9, 2.3.1.16), encoded by HFBJIN_02335 or HFBJIN_18645.
- Acetyl-CoA + Propionyl-CoA <-> CoA + 2-Methylacetoacetyl-CoA in the cytosol. acetyl-CoA:propanoyl-CoA 2-C-acetyltransferase (EC 2.3.1.9, 2.3.1.16), encoded by HFBJIN_02335 or HFBJIN_18645.
- Acetyl-CoA + Butyryl-CoA <-> CoA + 3-Oxohexanoyl-CoA in the cytosol. butanoyl-CoA:acetyl-CoA C-butanoyltransferase (EC 2.3.1.9, 2.3.1.16), encoded by HFBJIN_02335 or HFBJIN_18645.
- Acetyl-CoA + Octanoyl-CoA <-> CoA + 3-Oxodecanoyl-CoA in the cytosol. Octanoyl-CoA:acetyl-CoA C-acyltransferase (EC 2.3.1.9, 2.3.1.16), encoded by HFBJIN_02335 or HFBJIN_18645.
- Acetyl-CoA + Myristoyl-CoA <-> CoA + 3-Oxopalmitoyl-CoA in the cytosol. myristoyl-CoA:acetylCoA C-myristoyltransferase (EC 2.3.1.9, 2.3.1.16), encoded by HFBJIN_02335 or HFBJIN_18645.
- Acetyl-CoA + Decanoyl-CoA <-> CoA + 3-Oxododecanoyl-CoA in the cytosol. Decanoyl-CoA:acetyl-CoA C-acyltransferase (EC 2.3.1.9, 2.3.1.16), encoded by HFBJIN_02335 or HFBJIN_18645.
- Acetyl-CoA + Hexanoyl-CoA <-> CoA + 3-Oxooctanoyl-CoA in the cytosol. Hexanoyl-CoA:acetyl-CoA C-acyltransferase (EC 2.3.1.9, 2.3.1.16), encoded by HFBJIN_02335 or HFBJIN_18645.
- CoA + Benzoyl acetyl-CoA <-> H+ + Acetyl-CoA + Benzoyl-CoA in the cytosol. rxn03796 (EC 2.3.1.9, 2.3.1.16), encoded by HFBJIN_02335 or HFBJIN_18645.
- Acetyl-CoA + Acyl-CoA <-> CoA + 3-Oxoacyl-CoA in the cytosol. Acyl-CoA:acetyl-CoA C-acyltransferase (EC 2.3.1.9, 2.3.1.16), encoded by HFBJIN_02335 or HFBJIN_18645.
- Acetyl-CoA + Lauroyl-CoA <-> CoA + 3-Oxotetradecanoyl-CoA in the cytosol. Lauroyl-CoA:acetyl-CoA C-acyltransferase (EC 2.3.1.9, 2.3.1.16), encoded by HFBJIN_02335 or HFBJIN_18645.
- Acetyl-CoA + OPC6-CoA <-> CoA + 3-Oxo-OPC8-CoA in the cytosol. rxn07681 (EC 2.3.1.9, 2.3.1.16), encoded by HFBJIN_02335 or HFBJIN_18645.
- Acetyl-CoA + OPC4-CoA <-> CoA + 3-Oxo-OPC6-CoA in the cytosol. rxn07685 (EC 2.3.1.9, 2.3.1.16), encoded by HFBJIN_02335 or HFBJIN_18645.
- Acetyl-CoA + (+)-7-Isojasmonic acid CoA <-> CoA + 3-Oxo-OPC4-CoA in the cytosol. rxn07689 (EC 2.3.1.9, 2.3.1.16), encoded by HFBJIN_02335 or HFBJIN_18645.
- Acetyl-CoA + (4Z,7Z,10Z,13Z,16Z,19Z)-Docosahexaenoyl-CoA <-> CoA + (6Z,9Z,12Z,15Z,18Z,21Z)-3-Oxotetracosahexa-6,9,12,15,18,21-enoyl-CoA in the cytosol. rxn07727 (EC 2.3.1.9, 2.3.1.16), encoded by HFBJIN_02335 or HFBJIN_18645.
- Acetyl-CoA + (4Z,7Z,10Z,13Z,16Z)-Docosapentaenoyl-CoA <-> CoA + (6Z,9Z,12Z,15Z,18Z)-3-Oxotetracosapenta-6,9,12,15,18-enoyl-CoA in the cytosol. rxn07743 (EC 2.3.1.9, 2.3.1.16), encoded by HFBJIN_02335 or HFBJIN_18645.
- CoA + 7-Methyl-3-oxo-6-octenoyl-CoA <-> Acetyl-CoA + 5-Methylhex-4-enoyl-CoA in the cytosol. 7-methyl-3-oxo-6-octenoyl-CoA:acetyl-CoA C-acyltransferase (EC 2.3.1.9, 2.3.1.16), encoded by HFBJIN_02335 or HFBJIN_18645.
- CoA + 5-Methyl-3-oxo-4-hexenoyl-CoA <-> H+ + Acetyl-CoA + Dimethylacryloyl-CoA in the cytosol. 3-methylcrotonyl-CoA:acetyl-CoA C-acyltransferase (EC 2.3.1.9, 2.3.1.16), encoded by HFBJIN_02335 or HFBJIN_18645.
- Phosphate + NADP + L-Aspartate4-semialdehyde <-> H+ + NADPH + 4-Phospho-L-aspartate in the cytosol. L-Aspartate-4-semialdehyde:NADP+ oxidoreductase (phosphorylating) (EC 1.2.1.11), encoded by HFBJIN_02905 or HFBJIN_09285.
- CoA + 3alpha,7alpha-Dihydroxy-5beta-24-oxocholestanoyl-CoA -> Propionyl-CoA + Chenodeoxyglycocholoyl-CoA in the cytosol. acetyl-CoA C-acyltransferase, putative / 3-ketoacyl-CoA thiolase, putative (EC 2.3.1.9, 2.3.1.16), encoded by HFBJIN_02335 or HFBJIN_18645.
- CoA + 3-Oxostearoyl-CoA -> H+ + Acetyl-CoA + Palmitoyl-CoA in the cytosol. 3-ketoacyl-CoA thiolase (EC 2.3.1.9, 2.3.1.16), encoded by HFBJIN_02335 or HFBJIN_18645.